model_lp7 (SystemsBioinformatics/pub-data): Chloroalkane and chloroalkene degradation
Organism: Lactiplantibacillus plantarum WCFS1
8 reactions and 6 genes.

1. R05287 (Chloroaceticacid+H2O<=>Glycolate+Hydrochloricacid) (007403)
   Chloroacetic acid + H2O <-> Hydrochloric acid + Glycolate  (C 00001)
   Genes: lp_2835 or lp_2879
   KEGG R05287

2. R05233 (trans-3-Chloro-2-propene-1-ol+NAD+<=>trans-3-Chloroallylaldehyde+NADH+H+) (007232)
   NAD+ + trans-3-Chloro-2-propene-1-ol <-> trans-3-Chloroallyl aldehyde + H+ + NADH  (C 00001)
   Genes: lp_1665 or lp_2346 or lp_1521 or lp_2873
   KEGG R05233

3. R05234 (cis-3-Chloro-2-propene-1-ol+NAD+<=>cis-3-Chloroallylaldehyde+NADH+H+) (007246)
   NAD+ + cis-3-Chloro-2-propene-1-ol <-> cis-3-Chloroallyl aldehyde + H+ + NADH  (C 00001)
   Genes: lp_1521 or lp_1665 or lp_2873 or lp_2346
   KEGG R05234

4. R09144 (TCEepoxide<=>Glyoxylate) (010305)
   TCE epoxide <-> Glyoxylate  (C 00001)
   KEGG R09144

5. R09143 (TCEepoxide<=>Dichloroacetate) (010304)
   TCE epoxide <-> Dichloroacetate  (C 00001)
   KEGG R09143

6. R09145 (TCEepoxide<=>Formate) (010306)
   TCE epoxide <-> Formate  (C 00001)
   KEGG R09145

7. R09149 (Trichloroethanol<=>Chloral) (010300)
   Trichloroethanol <-> Chloral  (C 00001)
   KEGG R09149

8. R09142 (TCEepoxide<=>CO) (010303)
   TCE epoxide <-> CO  (C 00001)
   KEGG R09142

Genes: lp_2835, lp_2879, lp_1665, lp_2346, lp_1521, lp_2873